De Novo Triacylglycerol Biosynthesis TG(14:0/20:3(8Z,11Z,14Z)/22:4(7Z,10Z,13Z,16Z)) (SMP0073003, PW074019)

Organism: Bos taurus
Category: Metabolic
Propagated by homology from PW033393

Description
A triglyceride (TG, triacylglycerol, TAG, or triacylglyceride) is an ester derived from glycerol and three fatty acids. Triglycerides are the main constituents of body fat in humans and other animals, as well as vegetable fat. They are also present in the blood to enable the bidirectional transference of adipose fat and blood glucose from the liver, and are a major component of human skin oils (Wikipedia). De novo biosynthesis of triglycerides is also known as the phosphatidic acid pathway, and it is mainly associated with the liver and adipose tissue. All membrane-localized enzymes are coloured dark green in the image. First, dihydroxyacetone phosphate (or glycerone phosphate) from glycolysis is used by the cytosolic enzyme glycerol-3-phosphate dehydrogenase [NAD(+)] to synthesize sn-glycerol 3-phosphate. Second, the mitochondrial outer membrane enzyme glycerol-3-phosphate acyltransferase esterifies an acyl-group to the sn-1 position of sn-glycerol 3-phosphate to form 1-acyl-sn-glycerol 3-phosphate (lysophosphatidic acid or LPA). The next three steps are localized to the endoplasmic reticulum membrane. The enzyme 1-acyl-sn-glycerol-3-phosphate acyltransferase converts LPA into phosphatidic acid (1,2-diacyl-sn-glycerol 3-phosphate) by esterifying an acyl-group to the sn-2 position of the glycerol backbone. Next, magnesium-dependent phosphatidate phosphatase catalyzes the conversion of phosphatidic acid into diacylglycerol. Last, the enzyme diacylglycerol O-acyltransferase synthesizes triacylglycerol from diacylglycerol and a fatty acyl-CoA.

Proteins
Glycerol-3-phosphate dehydrogenase [NAD(+)], cytoplasmic (GPD1, Q5EA88); Dihydroxyacetone phosphate acyltransferase (GNPAT, A4IF87); Lipin 1 (LPIN1, E1BPE8); Diacylglycerol O-acyltransferase 1 (DGAT1, Q8MK44); 1-acyl-sn-glycerol-3-phosphate acyltransferase alpha (AGPAT1, Q95JH2)

Metabolites
Adrenoyl-CoA; Coenzyme A; DG(14:0/20:3(8Z,11Z,14Z)/0:0); Dihomo-gamma-Linolenoyl-CoA; Dihydroxyacetone phosphate; Glycerol 3-phosphate; Hydrogen Ion; LPA(14:0/0:0); NAD; NADH; PA(14:0/20:3(8Z,11Z,14Z)); Phosphate; TG(14:0/20:3(8Z,11Z,14Z)/22:4(7Z,10Z,13Z,16Z)); Tetradecanoyl-CoA; Water

Reactions
1. NADH + Dihydroxyacetone phosphate + Hydrogen Ion => NAD + Glycerol 3-phosphate; catalysed by Glycerol-3-phosphate dehydrogenase [NAD(+)], cytoplasmic (GPD1)
2. Tetradecanoyl-CoA + Glycerol 3-phosphate => Coenzyme A + LPA(14:0/0:0); catalysed by Dihydroxyacetone phosphate acyltransferase (GNPAT)
3. Transport: LPA(14:0/0:0) [Mitochondrial Outer Membrane] => LPA(14:0/0:0) [Endoplasmic Reticulum Membrane]
4. Dihomo-gamma-Linolenoyl-CoA + LPA(14:0/0:0) => Coenzyme A + PA(14:0/20:3(8Z,11Z,14Z)); catalysed by 1-acyl-sn-glycerol-3-phosphate acyltransferase alpha (AGPAT1)
5. Water + PA(14:0/20:3(8Z,11Z,14Z)) => DG(14:0/20:3(8Z,11Z,14Z)/0:0) + Phosphate; catalysed by Lipin 1 (LPIN1)
6. DG(14:0/20:3(8Z,11Z,14Z)/0:0) + Adrenoyl-CoA => Coenzyme A + TG(14:0/20:3(8Z,11Z,14Z)/22:4(7Z,10Z,13Z,16Z)); catalysed by Diacylglycerol O-acyltransferase 1 (DGAT1)

Linked pathways
Glycolysis via Dihydroxyacetone phosphate

References
PMID 8944226